One subsystem of AGORA2 Escherichia coli IAI1, a genome-scale metabolic model of Escherichia coli IAI1, version 2.01: 3 reactions and 3 genes.

1. 3-Hydroxy-OPC4-CoA :NAD+ Oxidoreductase
   3-Hydroxy-OPC4-CoA + NAD+ <-> 3-Oxo-OPC4-CoA + H+ + NADH  (cytosol)
   Genes: ECIAI1_RS20120 or ECIAI1_RS12170 or ECIAI1_RS07570

2. 3-Hydroxy-OPC6-CoA:NAD+ Oxidoreductase
   3-Hydroxy-OPC6-CoA + NAD+ <-> 3-Oxo-OPC6-CoA + H+ + NADH  (cytosol)
   Genes: ECIAI1_RS20120 or ECIAI1_RS07570 or ECIAI1_RS12170

3. 3-Hydroxy-OPC8-CoA:NAD+ Oxidoreductase
   3-Hydroxy-OPC8-CoA + NAD+ <-> 3-Oxo-OPC8-CoA + H+ + NADH  (cytosol)
   Genes: ECIAI1_RS20120 or ECIAI1_RS12170 or ECIAI1_RS07570

Genes: ECIAI1_RS20120, ECIAI1_RS12170, ECIAI1_RS07570

Subsystem: Fatty acid biosynthesis